One subsystem of Automatically generated from KEGG database (eljungqvist/eciGEL), a genome-scale metabolic model of an organism or community that the file does not name: 8 reactions and 4 genes.

- Acetyl-CoA + Succinyl-CoA + 0.0930556 prot_AKU25442.1 -> CoA + 3-Oxoadipyl-CoA in the cytosol. succinyl-CoA:acetyl-CoA C-acyltransferase; (EC 2.3.1.16, 2.3.1.174), encoded by IB49_01860. Included by getKEGGModelForOrganism (using HMMs)
- CoA + 3-Oxoadipyl-CoA + 1.33629 prot_AKU25442.1 -> Acetyl-CoA + Succinyl-CoA in the cytosol. succinyl-CoA:acetyl-CoA C-acyltransferase; (reversible) (EC 2.3.1.16, 2.3.1.174), encoded by IB49_01860. Included by getKEGGModelForOrganism (using HMMs)
- Acetyl-CoA + Succinyl-CoA + 0.734774 prot_AKU26268.1 -> CoA + 3-Oxoadipyl-CoA in the cytosol. succinyl-CoA:acetyl-CoA C-acyltransferase; (EC 2.3.1.16, 2.3.1.174), encoded by IB49_07135. Included by getKEGGModelForOrganism (using HMMs)
- CoA + 3-Oxoadipyl-CoA + 0.606442 prot_AKU26268.1 -> Acetyl-CoA + Succinyl-CoA in the cytosol. succinyl-CoA:acetyl-CoA C-acyltransferase; (reversible) (EC 2.3.1.16, 2.3.1.174), encoded by IB49_07135. Included by getKEGGModelForOrganism (using HMMs)
- Acetyl-CoA + Succinyl-CoA + 0.823648 prot_AKU25217.1 -> CoA + 3-Oxoadipyl-CoA in the cytosol. succinyl-CoA:acetyl-CoA C-acyltransferase; (EC 2.3.1.16, 2.3.1.174), encoded by IB49_00260. Included by getKEGGModelForOrganism (using HMMs)
- CoA + 3-Oxoadipyl-CoA + 49.7436 prot_AKU25217.1 -> Acetyl-CoA + Succinyl-CoA in the cytosol. succinyl-CoA:acetyl-CoA C-acyltransferase; (reversible) (EC 2.3.1.16, 2.3.1.174), encoded by IB49_00260. Included by getKEGGModelForOrganism (using HMMs)
- Acetyl-CoA + Succinyl-CoA + 0.406061 prot_AKU26062.1 -> CoA + 3-Oxoadipyl-CoA in the cytosol. succinyl-CoA:acetyl-CoA C-acyltransferase; (EC 2.3.1.16, 2.3.1.174), encoded by IB49_05740. Included by getKEGGModelForOrganism (using HMMs)
- CoA + 3-Oxoadipyl-CoA + 4.81032 prot_AKU26062.1 -> Acetyl-CoA + Succinyl-CoA in the cytosol. succinyl-CoA:acetyl-CoA C-acyltransferase; (reversible) (EC 2.3.1.16, 2.3.1.174), encoded by IB49_05740. Included by getKEGGModelForOrganism (using HMMs)

Genes: IB49_01860, IB49_07135, IB49_00260, IB49_05740

Subsystem: Phenylalanine metabolism, Benzoate degradation